One subsystem of AGORA2 Lactobacillus jensenii 27 2 CHN, a genome-scale metabolic model of Lactobacillus jensenii 27 2 CHN, version 2.01: 4 reactions and 4 genes.
Reactions are grouped by the subsystem they have in other AGORA2 strains.

reaction | equation | compartment | EC | gene rule | PMID
Chloramphenicol Microbiota nitroreduction | Chloramphenicol + H+ + NADPH <-> H2O + NADP+ + Nitrosochloramphenicol | cytoplasm | - | 575606.3.1347.peg or 575606.3.1384.peg or 575606.3.541.peg | -
Clonazepam Microbiota nitroreduction | Clonazepam + 3 H+ + 3 NADPH <-> 7-Aminoclonazepam + 2 H2O + 3 NADP+ | cytoplasm | - | 575606.3.1347.peg or 575606.3.1384.peg or 575606.3.541.peg | -
Cytidine Deaminase (Gemcitabine) | Gemcitabine + H2O + H+ -> 2,2-Difluorodeoxyuridine + Ammonium | cytoplasm | - | 575606.3.185.peg | -
Nitrazepam Microbiota nitroreduction | 3 H+ + 3 NADPH + Nitrazepam, Benzalin, Neozepam <-> 7-Amino Nitrozepam + 2 H2O + 3 NADP+ | cytoplasm | - | 575606.3.1347.peg or 575606.3.1384.peg or 575606.3.541.peg | -

Subsystem: Drug metabolism